Latilactobacillus_sakei_ELA214064_testmultiplegenomes (TheMEMOLab/SalmonMicrobialGenomeAtlas_SMGA): D-Glutamine and D-glutamate metabolism
Organism: Latilactobacillus sakei
3 reactions and 3 genes.
The model file names no subsystems; reactions are grouped by the subsystem or pathway that their identifiers have in BiGG, VMH, KEGG or MetaCyc, so a group may be only a fragment of its pathway.

1. glutamate racemase, EC 5.1.1.3
   L-Glutamate <=> D-Glutamate  (cytosol)
   Genes: Latilactobacillus_sakei_ELA214064__testmultiplegenomes.RAST.CDS.1287

2. UDP N acetylmuramoyl L alanine D glutamate ligaseADP forming, EC 6.3.2.9
   ATP + D-Glutamate + UDP-N-acetylmuramoyl-L-alanine => H+ + ADP + Phosphate + UDP-N-acetylmuramoyl-L-alanyl-D-glutamate  (cytosol)
   Genes: Latilactobacillus_sakei_ELA214064__testmultiplegenomes.RAST.CDS.1753

3. UDP N acetylmuramate L alanine ligase ADP forming, EC 6.3.2.8
   ATP + L-Alanine + UDP-N-acetylmuramate => H+ + ADP + Phosphate + UDP-N-acetylmuramoyl-L-alanine  (cytosol)
   Genes: Latilactobacillus_sakei_ELA214064__testmultiplegenomes.RAST.CDS.996

Genes: Latilactobacillus_sakei_ELA214064__testmultiplegenomes.RAST.CDS.1287, Latilactobacillus_sakei_ELA214064__testmultiplegenomes.RAST.CDS.1753, Latilactobacillus_sakei_ELA214064__testmultiplegenomes.RAST.CDS.996